One subsystem of 158879.11 (emmamglass/PATHGENN), a genome-scale metabolic model of Staphylococcus aureus subsp. aureus N315: 4 reactions and 8 genes.
The model file names no subsystems; reactions are grouped by the subsystem or pathway that their identifiers have in BiGG, VMH, KEGG or MetaCyc, so a group may be only a fragment of its pathway.
Gene identifiers with a prefix, such as sau:SA0143, appear to be sequence matches in KEGG and can belong to other species.

reaction | equation | compartment | EC | gene rule | PMID
cis-3-Chloro-2-propene-1-ol:NAD+ oxidoreductase | cis-3-Chloro-2-propene-1-ol + NAD <-> cis-3-Chloroallyl aldehyde + NADH + H+ | cytosol | 1.1.1.1 | sau:SA0143 or ene:ENT_01630 or reh:H16_B1699 or sau:SA0562 | -
rxn06890 | H2O + cis-3-Chloroallyl aldehyde -> cis-3-Chloroacrylic acid + 3 H+ | cytosol | 1.2.1.3 | sau:SA1736 or sau:SA0162 or sau:SA1924 | -
Reduced Ferredoxin:Acetylene Oxidoreductase (Atp-Hydrolysing) | Ethyne + H2O + ATP + H+ + Reducedferredoxin <-> Ethylene + ADP + Phosphate + Oxidizedferredoxin | cytosol | 1.18.6.1 | mfs:MFS40622_1279 | -
Chloroacetaldehyde:NAD+ oxidoreductase | 2-Chloroethanal + H2O + NAD <-> Chloroacetic acid + NADH + 2 H+ | cytosol | 1.2.1.-, 1.2.1.3 | sau:SA1736 or sau:SA0162 or sau:SA1924 | -

Subsystem: Chloroalkane and chloroalkene degradation